L-cysteine biosynthesis VII (from S-sulfo-L-cysteine) in an organism or community that the file does not name
Subsystem of Generated from BioCyc Pathway/Genome Database (SystemsBioinformatics/pub-data), a genome-scale metabolic model of an organism or community that the file does not name. It holds 3 reactions and 1 gene.

- O-acetyl-L-serine + thiosulfate <-> S-sulfo-L-cysteine + acetate + H+ in the CCO-CYTOSOL. O3-Acetyl-L-serine acetate-lyase (adding hydrogen sulfide) (EC 2.5.1.-), encoded by BP0958. BIOCYC: SULFOCYS-RXN
- a reduced NrdH glutaredoxin-like protein + S-sulfo-L-cysteine -> an oxidized NrdH glutaredoxin-like protein + L-cysteine + sulfite + H+ in the CCO-CYTOSOL. RXN-18586-SULFO-CYSTEINE/Reduced-NrdH-Proteins//CYS/SO3/Oxidized-NrdH-Proteins/PROTON.76., no gene assigned. BIOCYC: RXN-18586
- a reduced glutaredoxin + S-sulfo-L-cysteine -> an oxidized glutaredoxin + L-cysteine + sulfite + H+ in the CCO-CYTOSOL. RXN-18586, no gene assigned. BIOCYC: RXN-18586